Cardiolipin Biosynthesis CL(i-13:0/a-15:0/i-19:0/18:2(9Z,11Z)) (SMP0055821, PW056738)

Organism: Homo sapiens
Category: Metabolite Pathway / Disease

Description
Cardiolipin (CL) is an important component of the inner mitochondrial membrane where it constitutes about 20% of the total lipid composition. It is essential for the optimal function of numerous enzymes that are involved in mitochondrial energy metabolism. (Wikipedia) Cardiolipin biosynthesis occurs mainly in the mitochondria, but there also exists an alternative synthesis route for CDP-diacylglycerol that takes place in the endoplasmic reticulum. This second route may supplement this pathway. All membrane-localized enzymes are coloured dark green in the image. First, dihydroxyacetone phosphate (or glycerone phosphate) from glycolysis is used by the cytosolic enzyme glycerol-3-phosphate dehydrogenase [NAD(+)] to synthesize sn-glycerol 3-phosphate. Second, the mitochondrial outer membrane enzyme glycerol-3-phosphate acyltransferase esterifies an acyl-group to the sn-1 position of sn-glycerol 3-phosphate to form 1-acyl-sn-glycerol 3-phosphate (lysophosphatidic acid or LPA). Third, the enzyme 1-acyl-sn-glycerol-3-phosphate acyltransferase converts LPA into phosphatidic acid (PA or 1,2-diacyl-sn-glycerol 3-phosphate) by esterifying an acyl-group to the sn-2 position of the glycerol backbone. PA is then transferred to the inner mitochondrial membrane to continue cardiolipin synthesis. Fourth, magnesium-dependent phosphatidate cytidylyltransferase catalyzes the conversion of PA into CDP-diacylglycerol. Fifth, CDP-diacylglycerol--glycerol-3-phosphate 3-phosphatidyltransferase synthesizes phosphatidylglycerophosphate (PGP). Sixth, phosphatidylglycerophosphatase and protein-tyrosine phosphatase dephosphorylates PGP to form phosphatidylglycerol (PG). Last, cardiolipin synthase catalyzes the synthesis of cardiolipin by transferring a phosphatidyl group from a second CDP-diacylglycerol to PG. It requires a divalent metal cation cofactor. Newly synthesized cardiolipins undergo remodeling, a process carried out by the enzyme tafazzin. A mutated tafazzin gene disrupts this post-synthetic remodeling and causes Barth syndrome (BTHS), an X-linked human disease (PMID: 16973164). BTHS patients seem to lack acyl specificity and consequently, many potential cardiolipin species can exist (PMID: 16226238).

Proteins
Phosphatidate cytidylyltransferase 2 (CDS2, O95674); Cardiolipin synthase (CRLS1, Q9UJA2); CDP-diacylglycerol--glycerol-3-phosphate 3-phosphatidyltransferase, mitochondrial (PGS1, Q32NB8); Glycerol-3-phosphate acyltransferase 1, mitochondrial (GPAM, Q9HCL2); Glycerol-3-phosphate dehydrogenase [NAD(+)], cytoplasmic (GPD1, P21695); Phosphatidylglycerophosphatase and protein-tyrosine phosphatase 1 (PTPMT1, Q8WUK0); 1-acyl-sn-glycerol-3-phosphate acyltransferase epsilon (AGPAT5, Q9NUQ2)

Metabolites
Anteisopentadecanoyl-CoA; CDP-DG(i-13:0/a-15:0); CDP-DG(i-19:0/18:2(9Z,11Z)); CL(i-13:0/a-15:0/i-19:0/18:2(9Z,11Z)); Coenzyme A; Cytidine monophosphate; Cytidine triphosphate; Dihydroxyacetone phosphate; Glycerol 3-phosphate; Hydrogen Ion; Isotridecanoyl-CoA; LPA(i-13:0/0:0); NAD; NADH; PA(i-13:0/a-15:0); PG(i-13:0/a-15:0); PGP(i-13:0/a-15:0); Phosphate; Pyrophosphate; Water

Steps
1. NADH + Dihydroxyacetone phosphate + Hydrogen Ion => NAD + Glycerol 3-phosphate; enzyme: Glycerol-3-phosphate dehydrogenase [NAD(+)], cytoplasmic (GPD1)
2. Isotridecanoyl-CoA + Glycerol 3-phosphate => Coenzyme A + LPA(i-13:0/0:0); enzyme: Glycerol-3-phosphate acyltransferase 1, mitochondrial (GPAM)
3. LPA(i-13:0/0:0) + Anteisopentadecanoyl-CoA => Coenzyme A + PA(i-13:0/a-15:0); enzyme: 1-acyl-sn-glycerol-3-phosphate acyltransferase epsilon (AGPAT5)
4. Cytidine triphosphate + PA(i-13:0/a-15:0) => CDP-DG(i-13:0/a-15:0) + Pyrophosphate; enzyme: Phosphatidate cytidylyltransferase 2 (CDS2); EC 2.7.7.41
5. CDP-DG(i-13:0/a-15:0) + Glycerol 3-phosphate => PGP(i-13:0/a-15:0) + Cytidine monophosphate; enzyme: CDP-diacylglycerol--glycerol-3-phosphate 3-phosphatidyltransferase, mitochondrial (PGS1); EC 2.7.8.5
6. PGP(i-13:0/a-15:0) + Water => PG(i-13:0/a-15:0) + Phosphate; enzyme: Phosphatidylglycerophosphatase and protein-tyrosine phosphatase 1 (PTPMT1)
7. CDP-DG(i-19:0/18:2(9Z,11Z)) + PG(i-13:0/a-15:0) => Cytidine monophosphate + CL(i-13:0/a-15:0/i-19:0/18:2(9Z,11Z)); enzyme: Cardiolipin synthase (CRLS1)

Linked pathways
Glycolysis via Dihydroxyacetone phosphate

References
PMID 16678169, PMID 21173190, PMID 22409430, PMID 18238778, PMID 16460752, PMID 24549054, PMID 7772607, PMID 14702039, PMID 17974005